Reactions with no subsystem in an organism or community that the file does not name (part 3 of 12)
Subsystem of H_sapiens_RECON1 (ankueken/SCC), a genome-scale metabolic model of an organism or community that the file does not name. It holds 4878 reactions and 337 genes.

940. Enzyme_GPR_470_Import_Export
   Enzyme_GPR_470 ->
   Genes: unknown gene

941. Enzyme GPR 471 Import Export
   -> Enzyme_GPR_471
   Genes: unknown gene

942. Enzyme_GPR_471_Import_Export
   Enzyme_GPR_471 ->
   Genes: unknown gene

943. Enzyme GPR 472 Import Export
   -> Enzyme_GPR_472
   Genes: unknown gene

944. Enzyme_GPR_472_Import_Export
   Enzyme_GPR_472 ->
   Genes: unknown gene

945. Enzyme GPR 473 Import Export
   -> Enzyme_GPR_473
   Genes: unknown gene

946. Enzyme_GPR_473_Import_Export
   Enzyme_GPR_473 ->
   Genes: unknown gene

947. Enzyme GPR 474 Import Export
   -> Enzyme_GPR_474
   Genes: unknown gene

948. Enzyme_GPR_474_Import_Export
   Enzyme_GPR_474 ->
   Genes: unknown gene

949. Enzyme GPR 475 Import Export
   -> Enzyme_GPR_475
   Genes: unknown gene

950. Enzyme_GPR_475_Import_Export
   Enzyme_GPR_475 ->
   Genes: unknown gene

951. Enzyme GPR 476 Import Export
   -> Enzyme_GPR_476
   Genes: unknown gene

952. Enzyme_GPR_476_Import_Export
   Enzyme_GPR_476 ->
   Genes: unknown gene

953. Enzyme GPR 477 Import Export
   -> Enzyme_GPR_477
   Genes: unknown gene

954. Enzyme_GPR_477_Import_Export
   Enzyme_GPR_477 ->
   Genes: unknown gene

955. Enzyme GPR 478 Import Export
   -> Enzyme_GPR_478
   Genes: unknown gene

956. Enzyme_GPR_478_Import_Export
   Enzyme_GPR_478 ->
   Genes: unknown gene

957. Enzyme GPR 479 Import Export
   -> Enzyme_GPR_479
   Genes: unknown gene

958. Enzyme_GPR_479_Import_Export
   Enzyme_GPR_479 ->
   Genes: unknown gene

959. Enzyme GPR 480 Import Export
   -> Enzyme_GPR_480
   Genes: unknown gene

960. Enzyme_GPR_480_Import_Export
   Enzyme_GPR_480 ->
   Genes: unknown gene

961. Enzyme GPR 481 Import Export
   -> Enzyme_GPR_481
   Genes: unknown gene

962. Enzyme_GPR_481_Import_Export
   Enzyme_GPR_481 ->
   Genes: unknown gene

963. Enzyme GPR 482 Import Export
   -> Enzyme_GPR_482
   Genes: unknown gene

964. Enzyme_GPR_482_Import_Export
   Enzyme_GPR_482 ->
   Genes: unknown gene

965. Enzyme GPR 483 Import Export
   -> Enzyme_GPR_483
   Genes: unknown gene

966. Enzyme_GPR_483_Import_Export
   Enzyme_GPR_483 ->
   Genes: unknown gene

967. Enzyme GPR 484 Import Export
   -> Enzyme_GPR_484
   Genes: unknown gene

968. Enzyme_GPR_484_Import_Export
   Enzyme_GPR_484 ->
   Genes: unknown gene

969. Enzyme GPR 485 Import Export
   -> Enzyme_GPR_485
   Genes: unknown gene

970. Enzyme_GPR_485_Import_Export
   Enzyme_GPR_485 ->
   Genes: unknown gene

971. Enzyme GPR 486 Import Export
   -> Enzyme_GPR_486
   Genes: unknown gene

972. Enzyme_GPR_486_Import_Export
   Enzyme_GPR_486 ->
   Genes: unknown gene

973. Enzyme GPR 487 Import Export
   -> Enzyme_GPR_487
   Genes: unknown gene

974. Enzyme_GPR_487_Import_Export
   Enzyme_GPR_487 ->
   Genes: unknown gene

975. Enzyme GPR 488 Import Export
   -> Enzyme_GPR_488
   Genes: unknown gene

976. Enzyme_GPR_488_Import_Export
   Enzyme_GPR_488 ->
   Genes: unknown gene

977. Enzyme GPR 489 Import Export
   -> Enzyme_GPR_489
   Genes: unknown gene

978. Enzyme_GPR_489_Import_Export
   Enzyme_GPR_489 ->
   Genes: unknown gene

979. Enzyme GPR 490 Import Export
   -> Enzyme_GPR_490
   Genes: unknown gene

980. Enzyme_GPR_490_Import_Export
   Enzyme_GPR_490 ->
   Genes: unknown gene

981. Enzyme GPR 491 Import Export
   -> Enzyme_GPR_491
   Genes: unknown gene

982. Enzyme_GPR_491_Import_Export
   Enzyme_GPR_491 ->
   Genes: unknown gene

983. Enzyme GPR 492 Import Export
   -> Enzyme_GPR_492
   Genes: unknown gene

984. Enzyme_GPR_492_Import_Export
   Enzyme_GPR_492 ->
   Genes: unknown gene

985. Enzyme GPR 493 Import Export
   -> Enzyme_GPR_493
   Genes: unknown gene

986. Enzyme_GPR_493_Import_Export
   Enzyme_GPR_493 ->
   Genes: unknown gene

987. Enzyme GPR 494 Import Export
   -> Enzyme_GPR_494
   Genes: unknown gene

988. Enzyme_GPR_494_Import_Export
   Enzyme_GPR_494 ->
   Genes: unknown gene

989. Enzyme GPR 495 Import Export
   -> Enzyme_GPR_495
   Genes: unknown gene

990. Enzyme_GPR_495_Import_Export
   Enzyme_GPR_495 ->
   Genes: unknown gene

991. Enzyme GPR 496 Import Export
   -> Enzyme_GPR_496
   Genes: unknown gene

992. Enzyme_GPR_496_Import_Export
   Enzyme_GPR_496 ->
   Genes: unknown gene

993. Enzyme GPR 497 Import Export
   -> Enzyme_GPR_497
   Genes: unknown gene

994. Enzyme_GPR_497_Import_Export
   Enzyme_GPR_497 ->
   Genes: unknown gene

995. Enzyme GPR 498 Import Export
   -> Enzyme_GPR_498
   Genes: unknown gene

996. Enzyme_GPR_498_Import_Export
   Enzyme_GPR_498 ->
   Genes: unknown gene

997. Enzyme GPR 499 Import Export
   -> Enzyme_GPR_499
   Genes: unknown gene

998. Enzyme_GPR_499_Import_Export
   Enzyme_GPR_499 ->
   Genes: unknown gene

999. Enzyme GPR 500 Import Export
   -> Enzyme_GPR_500
   Genes: unknown gene

1000. Enzyme_GPR_500_Import_Export
   Enzyme_GPR_500 ->
   Genes: unknown gene

1001. Enzyme GPR 501 Import Export
   -> Enzyme_GPR_501
   Genes: unknown gene

1002. Enzyme_GPR_501_Import_Export
   Enzyme_GPR_501 ->
   Genes: unknown gene

1003. Enzyme GPR 502 Import Export
   -> Enzyme_GPR_502
   Genes: unknown gene

1004. Enzyme_GPR_502_Import_Export
   Enzyme_GPR_502 ->
   Genes: unknown gene

1005. Enzyme GPR 503 Import Export
   -> Enzyme_GPR_503
   Genes: unknown gene

1006. Enzyme_GPR_503_Import_Export
   Enzyme_GPR_503 ->
   Genes: unknown gene

1007. Enzyme GPR 504 Import Export
   -> Enzyme_GPR_504
   Genes: unknown gene

1008. Enzyme_GPR_504_Import_Export
   Enzyme_GPR_504 ->
   Genes: unknown gene

1009. Enzyme GPR 505 Import Export
   -> Enzyme_GPR_505
   Genes: unknown gene

1010. Enzyme_GPR_505_Import_Export
   Enzyme_GPR_505 ->
   Genes: unknown gene

1011. Enzyme GPR 506 Import Export
   -> Enzyme_GPR_506
   Genes: unknown gene

1012. Enzyme_GPR_506_Import_Export
   Enzyme_GPR_506 ->
   Genes: unknown gene

1013. Enzyme GPR 507 Import Export
   -> Enzyme_GPR_507
   Genes: unknown gene

1014. Enzyme_GPR_507_Import_Export
   Enzyme_GPR_507 ->
   Genes: unknown gene

1015. Enzyme GPR 508 Import Export
   -> Enzyme_GPR_508
   Genes: unknown gene

1016. Enzyme_GPR_508_Import_Export
   Enzyme_GPR_508 ->
   Genes: unknown gene

1017. Enzyme GPR 509 Import Export
   -> Enzyme_GPR_509
   Genes: unknown gene

1018. Enzyme_GPR_509_Import_Export
   Enzyme_GPR_509 ->
   Genes: unknown gene

1019. Enzyme GPR 510 Import Export
   -> Enzyme_GPR_510
   Genes: unknown gene

1020. Enzyme_GPR_510_Import_Export
   Enzyme_GPR_510 ->
   Genes: unknown gene

1021. Enzyme GPR 511 Import Export
   -> Enzyme_GPR_511
   Genes: unknown gene

1022. Enzyme_GPR_511_Import_Export
   Enzyme_GPR_511 ->
   Genes: unknown gene

1023. Enzyme GPR 512 Import Export
   -> Enzyme_GPR_512
   Genes: unknown gene

1024. Enzyme_GPR_512_Import_Export
   Enzyme_GPR_512 ->
   Genes: unknown gene

1025. Enzyme GPR 513 Import Export
   -> Enzyme_GPR_513
   Genes: unknown gene

1026. Enzyme_GPR_513_Import_Export
   Enzyme_GPR_513 ->
   Genes: unknown gene

1027. Enzyme GPR 514 Import Export
   -> Enzyme_GPR_514
   Genes: unknown gene

1028. Enzyme_GPR_514_Import_Export
   Enzyme_GPR_514 ->
   Genes: unknown gene

1029. Enzyme GPR 515 Import Export
   -> Enzyme_GPR_515
   Genes: unknown gene

1030. Enzyme_GPR_515_Import_Export
   Enzyme_GPR_515 ->
   Genes: unknown gene

1031. Enzyme GPR 516 Import Export
   -> Enzyme_GPR_516
   Genes: unknown gene

1032. Enzyme_GPR_516_Import_Export
   Enzyme_GPR_516 ->
   Genes: unknown gene

1033. Enzyme GPR 517 Import Export
   -> Enzyme_GPR_517
   Genes: unknown gene

1034. Enzyme_GPR_517_Import_Export
   Enzyme_GPR_517 ->
   Genes: unknown gene

1035. Enzyme GPR 518 Import Export
   -> Enzyme_GPR_518
   Genes: unknown gene

1036. Enzyme_GPR_518_Import_Export
   Enzyme_GPR_518 ->
   Genes: unknown gene

1037. Enzyme GPR 519 Import Export
   -> Enzyme_GPR_519
   Genes: unknown gene

1038. Enzyme_GPR_519_Import_Export
   Enzyme_GPR_519 ->
   Genes: unknown gene

1039. Enzyme GPR 520 Import Export
   -> Enzyme_GPR_520
   Genes: unknown gene

1040. Enzyme_GPR_520_Import_Export
   Enzyme_GPR_520 ->
   Genes: unknown gene

1041. Enzyme GPR 521 Import Export
   -> Enzyme_GPR_521
   Genes: unknown gene

1042. Enzyme_GPR_521_Import_Export
   Enzyme_GPR_521 ->
   Genes: unknown gene

1043. Enzyme GPR 522 Import Export
   -> Enzyme_GPR_522
   Genes: unknown gene

1044. Enzyme_GPR_522_Import_Export
   Enzyme_GPR_522 ->
   Genes: unknown gene

1045. Enzyme GPR 523 Import Export
   -> Enzyme_GPR_523
   Genes: unknown gene

1046. Enzyme_GPR_523_Import_Export
   Enzyme_GPR_523 ->
   Genes: unknown gene

1047. Enzyme GPR 524 Import Export
   -> Enzyme_GPR_524
   Genes: unknown gene

1048. Enzyme_GPR_524_Import_Export
   Enzyme_GPR_524 ->
   Genes: unknown gene

1049. Enzyme GPR 525 Import Export
   -> Enzyme_GPR_525
   Genes: unknown gene

1050. Enzyme_GPR_525_Import_Export
   Enzyme_GPR_525 ->
   Genes: unknown gene

1051. Enzyme GPR 526 Import Export
   -> Enzyme_GPR_526
   Genes: unknown gene

1052. Enzyme_GPR_526_Import_Export
   Enzyme_GPR_526 ->
   Genes: unknown gene

1053. Enzyme GPR 527 Import Export
   -> Enzyme_GPR_527
   Genes: unknown gene

1054. Enzyme_GPR_527_Import_Export
   Enzyme_GPR_527 ->
   Genes: unknown gene

1055. Enzyme GPR 528 Import Export
   -> Enzyme_GPR_528
   Genes: unknown gene

1056. Enzyme_GPR_528_Import_Export
   Enzyme_GPR_528 ->
   Genes: unknown gene

1057. Enzyme GPR 529 Import Export
   -> Enzyme_GPR_529
   Genes: unknown gene

1058. Enzyme_GPR_529_Import_Export
   Enzyme_GPR_529 ->
   Genes: unknown gene

1059. Enzyme GPR 530 Import Export
   -> Enzyme_GPR_530
   Genes: unknown gene

1060. Enzyme_GPR_530_Import_Export
   Enzyme_GPR_530 ->
   Genes: unknown gene

1061. Enzyme GPR 531 Import Export
   -> Enzyme_GPR_531
   Genes: unknown gene

1062. Enzyme_GPR_531_Import_Export
   Enzyme_GPR_531 ->
   Genes: unknown gene

1063. Enzyme GPR 532 Import Export
   -> Enzyme_GPR_532
   Genes: unknown gene

1064. Enzyme_GPR_532_Import_Export
   Enzyme_GPR_532 ->
   Genes: unknown gene

1065. Enzyme GPR 533 Import Export
   -> Enzyme_GPR_533
   Genes: unknown gene

1066. Enzyme_GPR_533_Import_Export
   Enzyme_GPR_533 ->
   Genes: unknown gene

1067. Enzyme GPR 534 Import Export
   -> Enzyme_GPR_534
   Genes: unknown gene

1068. Enzyme_GPR_534_Import_Export
   Enzyme_GPR_534 ->
   Genes: unknown gene

1069. Enzyme GPR 535 Import Export
   -> Enzyme_GPR_535
   Genes: unknown gene

1070. Enzyme_GPR_535_Import_Export
   Enzyme_GPR_535 ->
   Genes: unknown gene

1071. Enzyme GPR 536 Import Export
   -> Enzyme_GPR_536
   Genes: unknown gene

1072. Enzyme_GPR_536_Import_Export
   Enzyme_GPR_536 ->
   Genes: unknown gene

1073. Enzyme GPR 537 Import Export
   -> Enzyme_GPR_537
   Genes: unknown gene

1074. Enzyme_GPR_537_Import_Export
   Enzyme_GPR_537 ->
   Genes: unknown gene

1075. Enzyme GPR 538 Import Export
   -> Enzyme_GPR_538
   Genes: unknown gene

1076. Enzyme_GPR_538_Import_Export
   Enzyme_GPR_538 ->
   Genes: unknown gene

1077. Enzyme GPR 539 Import Export
   -> Enzyme_GPR_539
   Genes: unknown gene

1078. Enzyme_GPR_539_Import_Export
   Enzyme_GPR_539 ->
   Genes: unknown gene

1079. Enzyme GPR 540 Import Export
   -> Enzyme_GPR_540
   Genes: unknown gene

1080. Enzyme_GPR_540_Import_Export
   Enzyme_GPR_540 ->
   Genes: unknown gene

1081. Enzyme GPR 541 Import Export
   -> Enzyme_GPR_541
   Genes: unknown gene

1082. Enzyme_GPR_541_Import_Export
   Enzyme_GPR_541 ->
   Genes: unknown gene

1083. Enzyme GPR 542 Import Export
   -> Enzyme_GPR_542
   Genes: unknown gene

1084. Enzyme_GPR_542_Import_Export
   Enzyme_GPR_542 ->
   Genes: unknown gene

1085. Enzyme GPR 543 Import Export
   -> Enzyme_GPR_543
   Genes: unknown gene

1086. Enzyme_GPR_543_Import_Export
   Enzyme_GPR_543 ->
   Genes: unknown gene

1087. Enzyme GPR 544 Import Export
   -> Enzyme_GPR_544
   Genes: unknown gene

1088. Enzyme_GPR_544_Import_Export
   Enzyme_GPR_544 ->
   Genes: unknown gene

1089. Enzyme GPR 545 Import Export
   -> Enzyme_GPR_545
   Genes: unknown gene

1090. Enzyme_GPR_545_Import_Export
   Enzyme_GPR_545 ->
   Genes: unknown gene

1091. Enzyme GPR 546 Import Export
   -> Enzyme_GPR_546
   Genes: unknown gene

1092. Enzyme_GPR_546_Import_Export
   Enzyme_GPR_546 ->
   Genes: unknown gene

1093. Enzyme GPR 547 Import Export
   -> Enzyme_GPR_547
   Genes: unknown gene

1094. Enzyme_GPR_547_Import_Export
   Enzyme_GPR_547 ->
   Genes: unknown gene

1095. Enzyme GPR 548 Import Export
   -> Enzyme_GPR_548
   Genes: unknown gene

1096. Enzyme_GPR_548_Import_Export
   Enzyme_GPR_548 ->
   Genes: unknown gene

1097. Enzyme GPR 549 Import Export
   -> Enzyme_GPR_549
   Genes: unknown gene

1098. Enzyme_GPR_549_Import_Export
   Enzyme_GPR_549 ->
   Genes: unknown gene

1099. Enzyme GPR 550 Import Export
   -> Enzyme_GPR_550
   Genes: unknown gene

1100. Enzyme_GPR_550_Import_Export
   Enzyme_GPR_550 ->
   Genes: unknown gene

1101. Enzyme GPR 551 Import Export
   -> Enzyme_GPR_551
   Genes: unknown gene

1102. Enzyme_GPR_551_Import_Export
   Enzyme_GPR_551 ->
   Genes: unknown gene

1103. Enzyme GPR 552 Import Export
   -> Enzyme_GPR_552
   Genes: unknown gene

1104. Enzyme_GPR_552_Import_Export
   Enzyme_GPR_552 ->
   Genes: unknown gene

1105. Enzyme GPR 553 Import Export
   -> Enzyme_GPR_553
   Genes: unknown gene

1106. Enzyme_GPR_553_Import_Export
   Enzyme_GPR_553 ->
   Genes: unknown gene

1107. Enzyme GPR 554 Import Export
   -> Enzyme_GPR_554
   Genes: unknown gene

1108. Enzyme_GPR_554_Import_Export
   Enzyme_GPR_554 ->
   Genes: unknown gene

1109. Enzyme GPR 555 Import Export
   -> Enzyme_GPR_555
   Genes: unknown gene

1110. Enzyme_GPR_555_Import_Export
   Enzyme_GPR_555 ->
   Genes: unknown gene

1111. Enzyme GPR 556 Import Export
   -> Enzyme_GPR_556
   Genes: unknown gene

1112. Enzyme_GPR_556_Import_Export
   Enzyme_GPR_556 ->
   Genes: unknown gene

1113. Enzyme GPR 557 Import Export
   -> Enzyme_GPR_557
   Genes: unknown gene

1114. Enzyme_GPR_557_Import_Export
   Enzyme_GPR_557 ->
   Genes: unknown gene

1115. Enzyme GPR 558 Import Export
   -> Enzyme_GPR_558
   Genes: unknown gene

1116. Enzyme_GPR_558_Import_Export
   Enzyme_GPR_558 ->
   Genes: unknown gene

1117. Enzyme GPR 559 Import Export
   -> Enzyme_GPR_559
   Genes: unknown gene

1118. Enzyme_GPR_559_Import_Export
   Enzyme_GPR_559 ->
   Genes: unknown gene

1119. Enzyme GPR 560 Import Export
   -> Enzyme_GPR_560
   Genes: unknown gene

1120. Enzyme_GPR_560_Import_Export
   Enzyme_GPR_560 ->
   Genes: unknown gene

1121. Enzyme GPR 561 Import Export
   -> Enzyme_GPR_561
   Genes: unknown gene

1122. Enzyme_GPR_561_Import_Export
   Enzyme_GPR_561 ->
   Genes: unknown gene

1123. Enzyme GPR 562 Import Export
   -> Enzyme_GPR_562
   Genes: unknown gene

1124. Enzyme_GPR_562_Import_Export
   Enzyme_GPR_562 ->
   Genes: unknown gene

1125. Enzyme GPR 563 Import Export
   -> Enzyme_GPR_563
   Genes: unknown gene

1126. Enzyme_GPR_563_Import_Export
   Enzyme_GPR_563 ->
   Genes: unknown gene

1127. Enzyme GPR 564 Import Export
   -> Enzyme_GPR_564
   Genes: unknown gene

1128. Enzyme_GPR_564_Import_Export
   Enzyme_GPR_564 ->
   Genes: unknown gene

1129. Enzyme GPR 565 Import Export
   -> Enzyme_GPR_565
   Genes: unknown gene

1130. Enzyme_GPR_565_Import_Export
   Enzyme_GPR_565 ->
   Genes: unknown gene

1131. Enzyme GPR 566 Import Export
   -> Enzyme_GPR_566
   Genes: unknown gene

1132. Enzyme_GPR_566_Import_Export
   Enzyme_GPR_566 ->
   Genes: unknown gene

1133. Enzyme GPR 567 Import Export
   -> Enzyme_GPR_567
   Genes: unknown gene

1134. Enzyme_GPR_567_Import_Export
   Enzyme_GPR_567 ->
   Genes: unknown gene

1135. Enzyme GPR 568 Import Export
   -> Enzyme_GPR_568
   Genes: unknown gene

1136. Enzyme_GPR_568_Import_Export
   Enzyme_GPR_568 ->
   Genes: unknown gene

1137. Enzyme GPR 569 Import Export
   -> Enzyme_GPR_569
   Genes: unknown gene

1138. Enzyme_GPR_569_Import_Export
   Enzyme_GPR_569 ->
   Genes: unknown gene

1139. Enzyme GPR 570 Import Export
   -> Enzyme_GPR_570
   Genes: unknown gene

1140. Enzyme_GPR_570_Import_Export
   Enzyme_GPR_570 ->
   Genes: unknown gene

1141. Enzyme GPR 571 Import Export
   -> Enzyme_GPR_571
   Genes: unknown gene

1142. Enzyme_GPR_571_Import_Export
   Enzyme_GPR_571 ->
   Genes: unknown gene

1143. Enzyme GPR 572 Import Export
   -> Enzyme_GPR_572
   Genes: unknown gene

1144. Enzyme_GPR_572_Import_Export
   Enzyme_GPR_572 ->
   Genes: unknown gene

1145. Enzyme GPR 573 Import Export
   -> Enzyme_GPR_573
   Genes: unknown gene

1146. Enzyme_GPR_573_Import_Export
   Enzyme_GPR_573 ->
   Genes: unknown gene

1147. Enzyme GPR 574 Import Export
   -> Enzyme_GPR_574
   Genes: unknown gene

1148. Enzyme_GPR_574_Import_Export
   Enzyme_GPR_574 ->
   Genes: unknown gene

1149. Enzyme GPR 575 Import Export
   -> Enzyme_GPR_575
   Genes: unknown gene

1150. Enzyme_GPR_575_Import_Export
   Enzyme_GPR_575 ->
   Genes: unknown gene

1151. Enzyme GPR 576 Import Export
   -> Enzyme_GPR_576
   Genes: unknown gene

1152. Enzyme_GPR_576_Import_Export
   Enzyme_GPR_576 ->
   Genes: unknown gene

1153. Enzyme GPR 577 Import Export
   -> Enzyme_GPR_577
   Genes: unknown gene

1154. Enzyme_GPR_577_Import_Export
   Enzyme_GPR_577 ->
   Genes: unknown gene

1155. Enzyme GPR 578 Import Export
   -> Enzyme_GPR_578
   Genes: unknown gene

1156. Enzyme_GPR_578_Import_Export
   Enzyme_GPR_578 ->
   Genes: unknown gene

1157. Enzyme GPR 579 Import Export
   -> Enzyme_GPR_579
   Genes: unknown gene

1158. Enzyme_GPR_579_Import_Export
   Enzyme_GPR_579 ->
   Genes: unknown gene

1159. Enzyme GPR 580 Import Export
   -> Enzyme_GPR_580
   Genes: unknown gene

1160. Enzyme_GPR_580_Import_Export
   Enzyme_GPR_580 ->
   Genes: unknown gene

1161. Enzyme GPR 581 Import Export
   -> Enzyme_GPR_581
   Genes: unknown gene

1162. Enzyme_GPR_581_Import_Export
   Enzyme_GPR_581 ->
   Genes: unknown gene

1163. Enzyme GPR 582 Import Export
   -> Enzyme_GPR_582
   Genes: unknown gene

1164. Enzyme_GPR_582_Import_Export
   Enzyme_GPR_582 ->
   Genes: unknown gene

1165. Enzyme GPR 583 Import Export
   -> Enzyme_GPR_583
   Genes: unknown gene

1166. Enzyme_GPR_583_Import_Export
   Enzyme_GPR_583 ->
   Genes: unknown gene

1167. Enzyme GPR 584 Import Export
   -> Enzyme_GPR_584
   Genes: unknown gene

1168. Enzyme_GPR_584_Import_Export
   Enzyme_GPR_584 ->
   Genes: unknown gene

1169. Enzyme GPR 585 Import Export
   -> Enzyme_GPR_585
   Genes: unknown gene

1170. Enzyme_GPR_585_Import_Export
   Enzyme_GPR_585 ->
   Genes: unknown gene

1171. Enzyme GPR 586 Import Export
   -> Enzyme_GPR_586
   Genes: unknown gene

1172. Enzyme_GPR_586_Import_Export
   Enzyme_GPR_586 ->
   Genes: unknown gene

1173. Enzyme GPR 587 Import Export
   -> Enzyme_GPR_587
   Genes: unknown gene

1174. Enzyme_GPR_587_Import_Export
   Enzyme_GPR_587 ->
   Genes: unknown gene

1175. Enzyme GPR 588 Import Export
   -> Enzyme_GPR_588
   Genes: unknown gene

1176. Enzyme_GPR_588_Import_Export
   Enzyme_GPR_588 ->
   Genes: unknown gene

1177. Enzyme GPR 589 Import Export
   -> Enzyme_GPR_589
   Genes: unknown gene

1178. Enzyme_GPR_589_Import_Export
   Enzyme_GPR_589 ->
   Genes: unknown gene

1179. Enzyme GPR 590 Import Export
   -> Enzyme_GPR_590
   Genes: unknown gene

1180. Enzyme_GPR_590_Import_Export
   Enzyme_GPR_590 ->
   Genes: unknown gene

1181. Enzyme GPR 591 Import Export
   -> Enzyme_GPR_591
   Genes: unknown gene

1182. Enzyme_GPR_591_Import_Export
   Enzyme_GPR_591 ->
   Genes: unknown gene

1183. Enzyme GPR 592 Import Export
   -> Enzyme_GPR_592
   Genes: unknown gene

1184. Enzyme_GPR_592_Import_Export
   Enzyme_GPR_592 ->
   Genes: unknown gene

1185. Enzyme GPR 593 Import Export
   -> Enzyme_GPR_593
   Genes: unknown gene

1186. Enzyme_GPR_593_Import_Export
   Enzyme_GPR_593 ->
   Genes: unknown gene

1187. Enzyme GPR 594 Import Export
   -> Enzyme_GPR_594
   Genes: unknown gene

1188. Enzyme_GPR_594_Import_Export
   Enzyme_GPR_594 ->
   Genes: unknown gene

1189. Enzyme GPR 595 Import Export
   -> Enzyme_GPR_595
   Genes: unknown gene

1190. Enzyme_GPR_595_Import_Export
   Enzyme_GPR_595 ->
   Genes: unknown gene

1191. Enzyme GPR 596 Import Export
   -> Enzyme_GPR_596
   Genes: unknown gene

1192. Enzyme_GPR_596_Import_Export
   Enzyme_GPR_596 ->
   Genes: unknown gene

1193. Enzyme GPR 597 Import Export
   -> Enzyme_GPR_597
   Genes: unknown gene

1194. Enzyme_GPR_597_Import_Export
   Enzyme_GPR_597 ->
   Genes: unknown gene

1195. Enzyme GPR 598 Import Export
   -> Enzyme_GPR_598
   Genes: unknown gene

1196. Enzyme_GPR_598_Import_Export
   Enzyme_GPR_598 ->
   Genes: unknown gene

1197. Enzyme GPR 599 Import Export
   -> Enzyme_GPR_599
   Genes: unknown gene

1198. Enzyme_GPR_599_Import_Export
   Enzyme_GPR_599 ->
   Genes: unknown gene

1199. Enzyme GPR 600 Import Export
   -> Enzyme_GPR_600
   Genes: unknown gene

1200. Enzyme_GPR_600_Import_Export
   Enzyme_GPR_600 ->
   Genes: unknown gene

1201. Enzyme GPR 601 Import Export
   -> Enzyme_GPR_601
   Genes: unknown gene

1202. Enzyme_GPR_601_Import_Export
   Enzyme_GPR_601 ->
   Genes: unknown gene

1203. Enzyme GPR 602 Import Export
   -> Enzyme_GPR_602
   Genes: unknown gene

1204. Enzyme_GPR_602_Import_Export
   Enzyme_GPR_602 ->
   Genes: unknown gene

1205. Enzyme GPR 603 Import Export
   -> Enzyme_GPR_603
   Genes: unknown gene

1206. Enzyme_GPR_603_Import_Export
   Enzyme_GPR_603 ->
   Genes: unknown gene

1207. Enzyme GPR 604 Import Export
   -> Enzyme_GPR_604
   Genes: unknown gene

1208. Enzyme_GPR_604_Import_Export
   Enzyme_GPR_604 ->
   Genes: unknown gene

1209. Enzyme GPR 605 Import Export
   -> Enzyme_GPR_605
   Genes: unknown gene

1210. Enzyme_GPR_605_Import_Export
   Enzyme_GPR_605 ->
   Genes: unknown gene

1211. Enzyme GPR 606 Import Export
   -> Enzyme_GPR_606
   Genes: unknown gene

1212. Enzyme_GPR_606_Import_Export
   Enzyme_GPR_606 ->
   Genes: unknown gene

1213. Enzyme GPR 607 Import Export
   -> Enzyme_GPR_607
   Genes: unknown gene

1214. Enzyme_GPR_607_Import_Export
   Enzyme_GPR_607 ->
   Genes: unknown gene

1215. Enzyme GPR 608 Import Export
   -> Enzyme_GPR_608
   Genes: unknown gene

1216. Enzyme_GPR_608_Import_Export
   Enzyme_GPR_608 ->
   Genes: unknown gene

1217. Enzyme GPR 609 Import Export
   -> Enzyme_GPR_609
   Genes: unknown gene

1218. Enzyme_GPR_609_Import_Export
   Enzyme_GPR_609 ->
   Genes: unknown gene

1219. Enzyme GPR 610 Import Export
   -> Enzyme_GPR_610
   Genes: unknown gene

1220. Enzyme_GPR_610_Import_Export
   Enzyme_GPR_610 ->
   Genes: unknown gene

1221. Enzyme GPR 611 Import Export
   -> Enzyme_GPR_611
   Genes: unknown gene

1222. Enzyme_GPR_611_Import_Export
   Enzyme_GPR_611 ->
   Genes: unknown gene

1223. Enzyme GPR 612 Import Export
   -> Enzyme_GPR_612
   Genes: unknown gene

1224. Enzyme_GPR_612_Import_Export
   Enzyme_GPR_612 ->
   Genes: unknown gene

1225. Enzyme GPR 613 Import Export
   -> Enzyme_GPR_613
   Genes: unknown gene

1226. Enzyme_GPR_613_Import_Export
   Enzyme_GPR_613 ->
   Genes: unknown gene

1227. Enzyme GPR 614 Import Export
   -> Enzyme_GPR_614
   Genes: unknown gene

1228. Enzyme_GPR_614_Import_Export
   Enzyme_GPR_614 ->
   Genes: unknown gene

1229. Enzyme GPR 615 Import Export
   -> Enzyme_GPR_615
   Genes: unknown gene

1230. Enzyme_GPR_615_Import_Export
   Enzyme_GPR_615 ->
   Genes: unknown gene

1231. Enzyme GPR 616 Import Export
   -> Enzyme_GPR_616
   Genes: unknown gene

1232. Enzyme_GPR_616_Import_Export
   Enzyme_GPR_616 ->
   Genes: unknown gene

1233. Enzyme GPR 617 Import Export
   -> Enzyme_GPR_617
   Genes: unknown gene

1234. Enzyme_GPR_617_Import_Export
   Enzyme_GPR_617 ->
   Genes: unknown gene

1235. Enzyme GPR 618 Import Export
   -> Enzyme_GPR_618
   Genes: unknown gene

1236. Enzyme_GPR_618_Import_Export
   Enzyme_GPR_618 ->
   Genes: unknown gene

1237. Enzyme GPR 619 Import Export
   -> Enzyme_GPR_619
   Genes: unknown gene

1238. Enzyme_GPR_619_Import_Export
   Enzyme_GPR_619 ->
   Genes: unknown gene

1239. Enzyme GPR 620 Import Export
   -> Enzyme_GPR_620
   Genes: unknown gene

1240. Enzyme_GPR_620_Import_Export
   Enzyme_GPR_620 ->
   Genes: unknown gene

1241. Enzyme GPR 621 Import Export
   -> Enzyme_GPR_621
   Genes: unknown gene

1242. Enzyme_GPR_621_Import_Export
   Enzyme_GPR_621 ->
   Genes: unknown gene

1243. Enzyme GPR 622 Import Export
   -> Enzyme_GPR_622
   Genes: unknown gene

1244. Enzyme_GPR_622_Import_Export
   Enzyme_GPR_622 ->
   Genes: unknown gene

1245. Enzyme GPR 623 Import Export
   -> Enzyme_GPR_623
   Genes: unknown gene

1246. Enzyme_GPR_623_Import_Export
   Enzyme_GPR_623 ->
   Genes: unknown gene

1247. Enzyme GPR 624 Import Export
   -> Enzyme_GPR_624
   Genes: unknown gene

1248. Enzyme_GPR_624_Import_Export
   Enzyme_GPR_624 ->
   Genes: unknown gene

1249. Enzyme GPR 625 Import Export
   -> Enzyme_GPR_625
   Genes: unknown gene

1250. Enzyme_GPR_625_Import_Export
   Enzyme_GPR_625 ->
   Genes: unknown gene

1251. Enzyme GPR 626 Import Export
   -> Enzyme_GPR_626
   Genes: unknown gene

1252. Enzyme_GPR_626_Import_Export
   Enzyme_GPR_626 ->
   Genes: unknown gene

1253. Enzyme GPR 627 Import Export
   -> Enzyme_GPR_627
   Genes: unknown gene

1254. Enzyme_GPR_627_Import_Export
   Enzyme_GPR_627 ->
   Genes: unknown gene

1255. Enzyme GPR 628 Import Export
   -> Enzyme_GPR_628
   Genes: unknown gene

1256. Enzyme_GPR_628_Import_Export
   Enzyme_GPR_628 ->
   Genes: unknown gene

1257. Enzyme GPR 629 Import Export
   -> Enzyme_GPR_629
   Genes: unknown gene

1258. Enzyme_GPR_629_Import_Export
   Enzyme_GPR_629 ->
   Genes: unknown gene

1259. Enzyme GPR 630 Import Export
   -> Enzyme_GPR_630
   Genes: unknown gene

1260. Enzyme_GPR_630_Import_Export
   Enzyme_GPR_630 ->
   Genes: unknown gene

1261. Enzyme GPR 631 Import Export
   -> Enzyme_GPR_631
   Genes: unknown gene

1262. Enzyme_GPR_631_Import_Export
   Enzyme_GPR_631 ->
   Genes: unknown gene

1263. Enzyme GPR 632 Import Export
   -> Enzyme_GPR_632
   Genes: unknown gene

1264. Enzyme_GPR_632_Import_Export
   Enzyme_GPR_632 ->
   Genes: unknown gene

1265. Enzyme GPR 633 Import Export
   -> Enzyme_GPR_633
   Genes: unknown gene

1266. Enzyme_GPR_633_Import_Export
   Enzyme_GPR_633 ->
   Genes: unknown gene

1267. Enzyme GPR 634 Import Export
   -> Enzyme_GPR_634
   Genes: unknown gene

1268. Enzyme_GPR_634_Import_Export
   Enzyme_GPR_634 ->
   Genes: unknown gene

1269. Enzyme GPR 635 Import Export
   -> Enzyme_GPR_635
   Genes: unknown gene

1270. Enzyme_GPR_635_Import_Export
   Enzyme_GPR_635 ->
   Genes: unknown gene

1271. Enzyme GPR 636 Import Export
   -> Enzyme_GPR_636
   Genes: unknown gene

1272. Enzyme_GPR_636_Import_Export
   Enzyme_GPR_636 ->
   Genes: unknown gene

1273. Enzyme GPR 637 Import Export
   -> Enzyme_GPR_637
   Genes: unknown gene

1274. Enzyme_GPR_637_Import_Export
   Enzyme_GPR_637 ->
   Genes: unknown gene

1275. Enzyme GPR 638 Import Export
   -> Enzyme_GPR_638
   Genes: unknown gene

1276. Enzyme_GPR_638_Import_Export
   Enzyme_GPR_638 ->
   Genes: unknown gene

1277. Enzyme GPR 639 Import Export
   -> Enzyme_GPR_639
   Genes: unknown gene

1278. Enzyme_GPR_639_Import_Export
   Enzyme_GPR_639 ->
   Genes: unknown gene

1279. Enzyme GPR 640 Import Export
   -> Enzyme_GPR_640
   Genes: unknown gene

1280. Enzyme_GPR_640_Import_Export
   Enzyme_GPR_640 ->
   Genes: unknown gene

1281. Enzyme GPR 641 Import Export
   -> Enzyme_GPR_641
   Genes: unknown gene

1282. Enzyme_GPR_641_Import_Export
   Enzyme_GPR_641 ->
   Genes: unknown gene

1283. Enzyme GPR 642 Import Export
   -> Enzyme_GPR_642
   Genes: unknown gene

1284. Enzyme_GPR_642_Import_Export
   Enzyme_GPR_642 ->
   Genes: unknown gene

1285. Enzyme GPR 643 Import Export
   -> Enzyme_GPR_643
   Genes: unknown gene

1286. Enzyme_GPR_643_Import_Export
   Enzyme_GPR_643 ->
   Genes: unknown gene

1287. Enzyme GPR 644 Import Export
   -> Enzyme_GPR_644
   Genes: unknown gene

1288. Enzyme_GPR_644_Import_Export
   Enzyme_GPR_644 ->
   Genes: unknown gene

1289. Enzyme GPR 645 Import Export
   -> Enzyme_GPR_645
   Genes: unknown gene

1290. Enzyme_GPR_645_Import_Export
   Enzyme_GPR_645 ->
   Genes: unknown gene

1291. Enzyme GPR 646 Import Export
   -> Enzyme_GPR_646
   Genes: unknown gene

1292. Enzyme_GPR_646_Import_Export
   Enzyme_GPR_646 ->
   Genes: unknown gene

1293. Enzyme GPR 647 Import Export
   -> Enzyme_GPR_647
   Genes: unknown gene

1294. Enzyme_GPR_647_Import_Export
   Enzyme_GPR_647 ->
   Genes: unknown gene

1295. Enzyme GPR 648 Import Export
   -> Enzyme_GPR_648
   Genes: unknown gene

1296. Enzyme_GPR_648_Import_Export
   Enzyme_GPR_648 ->
   Genes: unknown gene

1297. Enzyme GPR 649 Import Export
   -> Enzyme_GPR_649
   Genes: unknown gene

1298. Enzyme_GPR_649_Import_Export
   Enzyme_GPR_649 ->
   Genes: unknown gene

1299. Enzyme GPR 650 Import Export
   -> Enzyme_GPR_650
   Genes: unknown gene

1300. Enzyme_GPR_650_Import_Export
   Enzyme_GPR_650 ->
   Genes: unknown gene

1301. Enzyme GPR 651 Import Export
   -> Enzyme_GPR_651
   Genes: unknown gene

1302. Enzyme_GPR_651_Import_Export
   Enzyme_GPR_651 ->
   Genes: unknown gene

1303. Enzyme GPR 652 Import Export
   -> Enzyme_GPR_652
   Genes: unknown gene

1304. Enzyme_GPR_652_Import_Export
   Enzyme_GPR_652 ->
   Genes: unknown gene

1305. Enzyme GPR 653 Import Export
   -> Enzyme_GPR_653
   Genes: unknown gene

1306. Enzyme_GPR_653_Import_Export
   Enzyme_GPR_653 ->
   Genes: unknown gene

1307. Enzyme GPR 654 Import Export
   -> Enzyme_GPR_654
   Genes: unknown gene

1308. Enzyme_GPR_654_Import_Export
   Enzyme_GPR_654 ->
   Genes: unknown gene

1309. Enzyme GPR 655 Import Export
   -> Enzyme_GPR_655
   Genes: unknown gene

1310. Enzyme_GPR_655_Import_Export
   Enzyme_GPR_655 ->
   Genes: unknown gene

1311. Enzyme GPR 656 Import Export
   -> Enzyme_GPR_656
   Genes: unknown gene

1312. Enzyme_GPR_656_Import_Export
   Enzyme_GPR_656 ->
   Genes: unknown gene

1313. Enzyme GPR 657 Import Export
   -> Enzyme_GPR_657
   Genes: unknown gene

1314. Enzyme_GPR_657_Import_Export
   Enzyme_GPR_657 ->
   Genes: unknown gene

1315. Enzyme GPR 658 Import Export
   -> Enzyme_GPR_658
   Genes: unknown gene

1316. Enzyme_GPR_658_Import_Export
   Enzyme_GPR_658 ->
   Genes: unknown gene

1317. Enzyme GPR 659 Import Export
   -> Enzyme_GPR_659
   Genes: unknown gene

1318. Enzyme_GPR_659_Import_Export
   Enzyme_GPR_659 ->
   Genes: unknown gene

1319. Enzyme GPR 660 Import Export
   -> Enzyme_GPR_660
   Genes: unknown gene

1320. Enzyme_GPR_660_Import_Export
   Enzyme_GPR_660 ->
   Genes: unknown gene

1321. Enzyme GPR 661 Import Export
   -> Enzyme_GPR_661
   Genes: unknown gene

1322. Enzyme_GPR_661_Import_Export
   Enzyme_GPR_661 ->
   Genes: unknown gene

1323. Enzyme GPR 662 Import Export
   -> Enzyme_GPR_662
   Genes: unknown gene

1324. Enzyme_GPR_662_Import_Export
   Enzyme_GPR_662 ->
   Genes: unknown gene

1325. Enzyme GPR 663 Import Export
   -> Enzyme_GPR_663
   Genes: unknown gene

1326. Enzyme_GPR_663_Import_Export
   Enzyme_GPR_663 ->
   Genes: unknown gene

1327. Enzyme GPR 664 Import Export
   -> Enzyme_GPR_664
   Genes: unknown gene

1328. Enzyme_GPR_664_Import_Export
   Enzyme_GPR_664 ->
   Genes: unknown gene

1329. Enzyme GPR 665 Import Export
   -> Enzyme_GPR_665
   Genes: unknown gene

1330. Enzyme_GPR_665_Import_Export
   Enzyme_GPR_665 ->
   Genes: unknown gene

1331. Enzyme GPR 666 Import Export
   -> Enzyme_GPR_666
   Genes: unknown gene

1332. Enzyme_GPR_666_Import_Export
   Enzyme_GPR_666 ->
   Genes: unknown gene

1333. Enzyme GPR 667 Import Export
   -> Enzyme_GPR_667
   Genes: unknown gene

1334. Enzyme_GPR_667_Import_Export
   Enzyme_GPR_667 ->
   Genes: unknown gene

1335. Enzyme GPR 668 Import Export
   -> Enzyme_GPR_668
   Genes: unknown gene

1336. Enzyme_GPR_668_Import_Export
   Enzyme_GPR_668 ->
   Genes: unknown gene

1337. Enzyme GPR 669 Import Export
   -> Enzyme_GPR_669
   Genes: unknown gene

1338. Enzyme_GPR_669_Import_Export
   Enzyme_GPR_669 ->
   Genes: unknown gene

1339. Enzyme GPR 670 Import Export
   -> Enzyme_GPR_670
   Genes: unknown gene

1340. Enzyme_GPR_670_Import_Export
   Enzyme_GPR_670 ->
   Genes: unknown gene

1341. Enzyme GPR 671 Import Export
   -> Enzyme_GPR_671
   Genes: unknown gene

1342. Enzyme_GPR_671_Import_Export
   Enzyme_GPR_671 ->
   Genes: unknown gene

1343. Enzyme GPR 672 Import Export
   -> Enzyme_GPR_672
   Genes: unknown gene

1344. Enzyme_GPR_672_Import_Export
   Enzyme_GPR_672 ->
   Genes: unknown gene

1345. Enzyme GPR 673 Import Export
   -> Enzyme_GPR_673
   Genes: unknown gene

1346. Enzyme_GPR_673_Import_Export
   Enzyme_GPR_673 ->
   Genes: unknown gene

1347. Enzyme GPR 674 Import Export
   -> Enzyme_GPR_674
   Genes: unknown gene

1348. Enzyme_GPR_674_Import_Export
   Enzyme_GPR_674 ->
   Genes: unknown gene

1349. Enzyme GPR 675 Import Export
   -> Enzyme_GPR_675
   Genes: unknown gene

1350. Enzyme_GPR_675_Import_Export
   Enzyme_GPR_675 ->
   Genes: unknown gene

1351. Enzyme GPR 676 Import Export
   -> Enzyme_GPR_676
   Genes: unknown gene

1352. Enzyme_GPR_676_Import_Export
   Enzyme_GPR_676 ->
   Genes: unknown gene

1353. Enzyme GPR 677 Import Export
   -> Enzyme_GPR_677
   Genes: unknown gene

1354. Enzyme_GPR_677_Import_Export
   Enzyme_GPR_677 ->
   Genes: unknown gene

1355. Enzyme GPR 678 Import Export
   -> Enzyme_GPR_678
   Genes: unknown gene

1356. Enzyme_GPR_678_Import_Export
   Enzyme_GPR_678 ->
   Genes: unknown gene

1357. Enzyme GPR 679 Import Export
   -> Enzyme_GPR_679
   Genes: unknown gene

1358. Enzyme_GPR_679_Import_Export
   Enzyme_GPR_679 ->
   Genes: unknown gene

1359. Enzyme GPR 680 Import Export
   -> Enzyme_GPR_680
   Genes: unknown gene

1360. Enzyme_GPR_680_Import_Export
   Enzyme_GPR_680 ->
   Genes: unknown gene

1361. Enzyme GPR 681 Import Export
   -> Enzyme_GPR_681
   Genes: unknown gene

1362. Enzyme_GPR_681_Import_Export
   Enzyme_GPR_681 ->
   Genes: unknown gene

1363. Enzyme GPR 682 Import Export
   -> Enzyme_GPR_682
   Genes: unknown gene

1364. Enzyme_GPR_682_Import_Export
   Enzyme_GPR_682 ->
   Genes: unknown gene

1365. Enzyme GPR 683 Import Export
   -> Enzyme_GPR_683
   Genes: unknown gene

1366. Enzyme_GPR_683_Import_Export
   Enzyme_GPR_683 ->
   Genes: unknown gene

1367. Enzyme GPR 684 Import Export
   -> Enzyme_GPR_684
   Genes: unknown gene

1368. Enzyme_GPR_684_Import_Export
   Enzyme_GPR_684 ->
   Genes: unknown gene

1369. Enzyme GPR 685 Import Export
   -> Enzyme_GPR_685
   Genes: unknown gene

1370. Enzyme_GPR_685_Import_Export
   Enzyme_GPR_685 ->
   Genes: unknown gene

1371. Enzyme GPR 686 Import Export
   -> Enzyme_GPR_686
   Genes: unknown gene

1372. Enzyme_GPR_686_Import_Export
   Enzyme_GPR_686 ->
   Genes: unknown gene

1373. Enzyme GPR 687 Import Export
   -> Enzyme_GPR_687
   Genes: unknown gene

1374. Enzyme_GPR_687_Import_Export
   Enzyme_GPR_687 ->
   Genes: unknown gene

1375. Enzyme GPR 688 Import Export
   -> Enzyme_GPR_688
   Genes: unknown gene

1376. Enzyme_GPR_688_Import_Export
   Enzyme_GPR_688 ->
   Genes: unknown gene

1377. Enzyme GPR 689 Import Export
   -> Enzyme_GPR_689
   Genes: unknown gene

1378. Enzyme_GPR_689_Import_Export
   Enzyme_GPR_689 ->
   Genes: unknown gene

1379. Enzyme GPR 690 Import Export
   -> Enzyme_GPR_690
   Genes: unknown gene

1380. Enzyme_GPR_690_Import_Export
   Enzyme_GPR_690 ->
   Genes: unknown gene

1381. Enzyme GPR 691 Import Export
   -> Enzyme_GPR_691
   Genes: unknown gene

1382. Enzyme_GPR_691_Import_Export
   Enzyme_GPR_691 ->
   Genes: unknown gene

1383. Enzyme GPR 692 Import Export
   -> Enzyme_GPR_692
   Genes: unknown gene

1384. Enzyme_GPR_692_Import_Export
   Enzyme_GPR_692 ->
   Genes: unknown gene

1385. Enzyme GPR 693 Import Export
   -> Enzyme_GPR_693
   Genes: unknown gene

1386. Enzyme_GPR_693_Import_Export
   Enzyme_GPR_693 ->
   Genes: unknown gene

1387. Enzyme GPR 694 Import Export
   -> Enzyme_GPR_694
   Genes: unknown gene

1388. Enzyme_GPR_694_Import_Export
   Enzyme_GPR_694 ->
   Genes: unknown gene

1389. Enzyme GPR 695 Import Export
   -> Enzyme_GPR_695
   Genes: unknown gene

1390. Enzyme_GPR_695_Import_Export
   Enzyme_GPR_695 ->
   Genes: unknown gene

1391. Enzyme GPR 696 Import Export
   -> Enzyme_GPR_696
   Genes: unknown gene

1392. Enzyme_GPR_696_Import_Export
   Enzyme_GPR_696 ->
   Genes: unknown gene

1393. Enzyme GPR 697 Import Export
   -> Enzyme_GPR_697
   Genes: unknown gene

1394. Enzyme_GPR_697_Import_Export
   Enzyme_GPR_697 ->
   Genes: unknown gene

1395. Enzyme GPR 698 Import Export
   -> Enzyme_GPR_698
   Genes: unknown gene

1396. Enzyme_GPR_698_Import_Export
   Enzyme_GPR_698 ->
   Genes: unknown gene

1397. Enzyme GPR 699 Import Export
   -> Enzyme_GPR_699
   Genes: unknown gene

1398. Enzyme_GPR_699_Import_Export
   Enzyme_GPR_699 ->
   Genes: unknown gene

1399. Enzyme GPR 700 Import Export
   -> Enzyme_GPR_700
   Genes: unknown gene

1400. Enzyme_GPR_700_Import_Export
   Enzyme_GPR_700 ->
   Genes: unknown gene